Clostridium_innocuum_HFG2 (aitorres2/Analysis-of-Metabolic-Interactions-in-a-Synthetic-Consortium-Including-Butyrogenic-Gut-Microbes): nitrate reduction VI (assimilatory)
Organism: [Clostridium] innocuum
4 reactions and 5 genes.

1. L-Glutamate:NADP+ oxidoreductase (deaminating) (rxn00184_c0), EC 1.4.1.3
   H2O + L-Glutamate + NADP <-> H+ + NH3 + 2-Oxoglutarate + NADPH  (cytosol)
   Genes: (contig_4_24003_25301 or contig_58_89021_90349) and contig_58_238391_239773
   KEGG R00248; MetaNetX MNXR100086

2. L-Glutamate:ammonia ligase (ADP-forming) (rxn00187_c0), EC 6.3.1.2
   NH3 + ATP + L-Glutamate -> Phosphate + H+ + ADP + L-Glutamine  (cytosol)
   Genes: contig_3_165711_164452 or contig_58_85261_84059
   KEGG R00253; MetaNetX MNXR100024

3. glutamine synthetase, putative (rxn31278_c0), EC 6.3.1.2
   NH3 + ATP + Undecaprenyl-diphospho-N-acetylmuramoyl-(N-acetylglucosamine)-L-alanyl-D-glutamyl-L-lysyl-D-alanyl-D-alanine -> Phosphate + H+ + ADP + Undecaprenyl-diphospho-N-acetylmuramoyl-(N-acetylglucosamine)-L-alanyl-D-glutaminyl-L-lysyl-D-alanyl-D-alanine  (cytosol)
   Genes: contig_3_165711_164452 or contig_58_85261_84059

4. glutamine synthetase, putative (rxn31279_c0), EC 6.3.1.2
   NH3 + ATP + Undecaprenyl-diphospho-N-acetylmuramoyl--N-acetylglucosamine-L-ala-D-glu-meso-2-6-diaminopimeloyl-D-ala-D-ala -> Phosphate + H+ + ADP + Undecaprenyl-diphospho-N-acetylmuramoyl-(N-acetylglucosamine)-L-alanyl-D-glutaminyl-meso-2,6-diaminopimeloyl-D-alanyl-D-alanine  (cytosol)
   Genes: contig_3_165711_164452 or contig_58_85261_84059